Path2Models BMID000000142041: alpha-Linolenic acid metabolism
Organism: Streptococcus pneumoniae (strain AP200)
3 reactions and 1 gene.
The model assigns no subsystems; reactions are grouped by the KEGG pathway of their KEGG reaction, so a group may be only a fragment of its pathway. Arrows are two-way because the pipeline did not curate directions.

1. R07889, EC 4.2.1.17, 4.2.1.74
   H2O + OPC8-trans-2-enoyl-CoA ⇌ OPC8-3-hydroxyacyl-CoA  (intracellular)
   Genes: MetaCyc_GHDB_432_MONOMER
   KEGG R07889

2. R07893, EC 4.2.1.17, 4.2.1.74
   H2O + OPC6-trans-2-enoyl-CoA ⇌ OPC6-3-hydroxyacyl-CoA  (intracellular)
   Genes: MetaCyc_GHDB_432_MONOMER
   KEGG R07893

3. R07897, EC 4.2.1.17, 4.2.1.74
   H2O + OPC4-trans-2-enoyl-CoA ⇌ OPC4-3-hydroxyacyl-CoA  (intracellular)
   Genes: MetaCyc_GHDB_432_MONOMER
   KEGG R07897